One subsystem of Path2Models BMID000000140593, a genome-scale metabolic model of Pusillimonas sp. (strain T7-7): 18 reactions and 12 genes.
The model assigns no subsystems; reactions are grouped by the KEGG pathway of their KEGG reaction, so a group may be only a fragment of its pathway. Arrows are two-way because the pipeline did not curate directions.

reaction | equation | compartment | EC | gene rule | PMID
dihydrofolate:NAD+ oxidoreductase | H(+) + NADH(2-) + folate <=> dihydrofolate(2-) + NAD(+) | intracellular | 1.5.1.3 | PT7_2150 | -
5,6,7,8-tetrahydrofolate:NAD+ oxidoreductase | H(+) + NADH(2-) + dihydrofolate(2-) <=> (6S)-5,6,7,8-tetrahydrofolate + NAD(+) | intracellular | 1.5.1.3 | PT7_2150 | -
5,6,7,8-tetrahydrofolate:NAD+ oxidoreductase | 2 H(+) + 2 NADH(2-) + folate <=> (6S)-5,6,7,8-tetrahydrofolate + 2 NAD(+) | intracellular | 1.5.1.3 | PT7_2150 | -
5,6,7,8-tetrahydrofolate:NADP+ oxidoreductase | H(+) + dihydrofolate(2-) + NADPH <=> NADP(+) + (6S)-5,6,7,8-tetrahydrofolate | intracellular | 1.5.1.3 | PT7_2150 | -
dihydrofolate:NADP+ oxidoreductase | H(+) + NADPH + folate <=> dihydrofolate(2-) + NADP(+) | intracellular | 1.5.1.3 | PT7_2150 | -
7,8-dihydropteroate:L-glutamate ligase (ADP-forming) | H(+) + dihydrofolate(2-) + ADP + phosphate <=> ATP + L-glutamate + 7,8-dihydropteroate | intracellular | 6.3.2.12, 6.3.2.17 | PT7_1019 | -
2-amino-4-hydroxy-6-hydroxymethyl-7,8-dihydropteridine-diphosphate:4-aminobenzoate 2-amino-4-hydroxydihydropteridine-6-methenyltransferase | 2-Amino-4-hydroxy-6-hydroxymethyl-7,8-dihydropteridine diphosphate + 4-aminobenzoate <=> diphosphate(3-) + 7,8-dihydropteroate | intracellular | 2.5.1.15 | PT7_0112 | -
2-amino-4-hydroxy-6-hydroxymethyl-7,8-dihydropteridine:4-aminobenzoate 2-amino-4-hydroxydihydropteridine-6-methenyltransferase | H2O + 7,8-dihydropteroate <=> 4-aminobenzoate + 2-amino-6-(hydroxymethyl)-7,8-dihydropteridin-4-ol | intracellular | 2.5.1.15 | PT7_0112 | -
ATP:2-amino-4-hydroxy-6-hydroxymethyl-7,8-dihydropteridine 6'-pyrophosphotransferase | H(+) + 2-Amino-4-hydroxy-6-hydroxymethyl-7,8-dihydropteridine diphosphate + AMP <=> ATP + 2-amino-6-(hydroxymethyl)-7,8-dihydropteridin-4-ol | intracellular | 2.7.6.3 | PT7_0058 | -
2-amino-4-hydroxy-6-(D-erythro-1,2,3-trihydroxypropyl)-7,8-dihydropteridine glycolaldehyde-lyase | 7,8-dihydroneopterin <=> glycolaldehyde + 2-amino-6-(hydroxymethyl)-7,8-dihydropteridin-4-ol | intracellular | 4.1.2.25 | PT7_2445 | -
4-amino-4-deoxychorismate pyruvate-lyase | H(+) + pyruvate + 4-aminobenzoate <=> 4-amino-4-deoxychorismate(1-) | intracellular | 4.1.3.38 | PT7_2026 or PT7_2027 | -
chorismate:L-glutamine aminotransferase | chorismate(2-) + L-glutamine zwitterion <=> 4-amino-4-deoxychorismate(1-) + L-glutamate | intracellular | 2.6.1.85 | PT7_2026 | -
Tetrahydrofolyl-[Glu](n):L-glutamate gamma-ligase (ADP-forming) | Tetrahydrofolyl-[Glu](n) + ATP + L-glutamate <=> Tetrahydrofolyl-[Glu](n) + ADP + phosphate | intracellular | 6.3.2.17 | PT7_1019 | -
Tetrahydrofolate:L-glutamate gamma-ligase (ADP-forming) | ATP + (6S)-5,6,7,8-tetrahydrofolate + L-glutamate <=> a tetrahydrofolate-glutamate + ADP + phosphate | intracellular | 6.3.2.17 | PT7_1019 | -
GTP 8,9-lyase (cyclic pyranopterin monophosphate-forming) | H2O + GTP <=> diphosphate(3-) + cyclic pyranopterin monophosphate hydrate | intracellular | 4.1.99.18 | PT7_2091 or PT7_2097 | -
R09395 | cyclic pyranopterin monophosphate hydrate + 2 a sulfur acceptor <=> Molybdopterin | intracellular | - | PT7_2092 or PT7_2093 | -
5,6,7,8-tetrahydrofolate:NADP+ oxidoreductase | 2 H(+) + 2 NADPH + folate <=> 2 NADP(+) + (6S)-5,6,7,8-tetrahydrofolate | intracellular | 1.5.1.3 | PT7_2150 | -
7-aminomethyl-7-carbaguanine:NADP+ oxidoreductase | 3 H(+) + 7-cyano-7-deazaguanine + 2 NADPH <=> 7-ammoniomethyl-7-deazaguanine + 2 NADP(+) | intracellular | 1.7.1.13 | PT7_1449 | -

Subsystem: Folate biosynthesis